sma_target_model_sco_complete (kaist-sbml/gem): Pyrimidine metabolism
Organism: an organism or community that the file does not name
7 reactions and 21 genes.

reaction | equation | compartment | EC | gene rule | PMID
polyribonucleotide:phosphate uridylyltransferase | Phosphate <-> RNA + UDP | cytoplasm | - | SAP1_RS13205 | -
polyribonucleotide:phosphate cytidylyltransferase | Phosphate <-> RNA + CDP | cytoplasm | - | SAP1_RS13205 | -
CTP:RNA cytidylyltransferase (DNA-directed); | Diphosphate <-> CTP + RNA | cytoplasm | - | SAP1_RS35415 or SAP1_RS25640 or SAP1_RS25450 or SAP1_RS25455 or SAP1_RS02740 | -
UTP:RNA uridylyltransferase | Diphosphate <-> UTP + RNA | cytoplasm | - | SAP1_RS35415 or SAP1_RS25640 or SAP1_RS25450 or SAP1_RS25455 or SAP1_RS02740 | -
dCDP nucleotidohydrolase | H2O + dCDP <-> Phosphate + H+ + dCMP | cytoplasm | - | SAP1_RS12205 or SAP1_RS02140 or SAP1_RS01540 | -
deoxythymidine triphosphate:DNA deoxynucleotidyltransferase (DNA-directed) | Diphosphate <-> dTTP + DNA | cytoplasm | - | SAP1_RS33195 or SAP1_RS17455 or SAP1_RS22390 or SAP1_RS23950 or SAP1_RS32140 or SAP1_RS35140 or SAP1_RS33790 or SAP1_RS11310 or SAP1_RS31720 or SAP1_RS24025 or SAP1_RS33785 or SAP1_RS35985 | -
Deoxycytidine triphosphate:DNA deoxynucleotidyltransferase (DNA-directed) | Diphosphate <-> dCTP + DNA | cytoplasm | - | SAP1_RS33195 or SAP1_RS17455 or SAP1_RS22390 or SAP1_RS23950 or SAP1_RS32140 or SAP1_RS35140 or SAP1_RS33790 or SAP1_RS11310 or SAP1_RS31720 or SAP1_RS24025 or SAP1_RS33785 or SAP1_RS35985 | -